# Phosphatidylcholine Biosynthesis PC(20:4(5Z,8Z,11Z,14Z)/20:0) (SMP0166569)

Organism: Rattus norvegicus
Category: Metabolite Pathway / Metabolic

## Summary
Phosphatidylcholines (PC) are a class of phospholipids that incorporate a phosphocholine headgroup into a diacylglycerol backbone. They are the most abundant phospholipid in eukaryotic cell membranes and has both structural and signalling roles. In eukaryotes, there exist two phosphatidylcholine biosynthesis pathways: the Kennedy pathway and the methylation pathway. The Kennedy pathway begins with the direct phosphorylation of free choline into phosphocholine followed by conversion into CDP-choline and subsequently phosphatidylcholine. It is the major synthesis route in animals. The methylation pathway involves the 3 successive methylations of phosphatidylethanolamine to form phosphatidylcholine. The first reaction of the Kennedy pathway involves the cytosol-localized enzyme choline/ethanolamine kinase catalyzing the conversion of choline into phosphocholine. Second, choline-phosphate cytidylyltransferase, localized to the endoplasmic reticulum membrane, catalyzes the conversion of phosphocholine to CDP-choline. Last, choline/ethanolaminephosphotransferase catalyzes phosphatidylcholine biosynthesis from CDP-choline. It requires either magnesium or manganese ions as cofactors. A parallel Kennedy pathway forms phosphatidylethanolamine from ethanolamine - the only difference being a different enzyme, ethanolamine-phosphate cytidylyltransferase, catalyzing the second step. Phosphatidylethanolamine is also synthesized from phosphatidylserine in the mitochondrial membrane by phosphatidylserine decarboxylase. Phosphatidylethanolamine funnels into the methylation pathway in which phosphatidylethanolamine N-methyltransferase (PEMT) then catalyzes three sequential N-methylation steps to convert phosphatidylethanolamine to phosphatidylcholine. PEMT uses S-adenosyl-L-methionine as a methyl donor.

## Reactions among these elements
1. Ethanolamine + Adenosine triphosphate => O-Phosphoethanolamine + Adenosine diphosphate + Hydrogen Ion; catalysed by Choline/ethanolamine kinase (Chka)
2. Cytidine triphosphate + O-Phosphoethanolamine => Pyrophosphate + CDP-ethanolamine; catalysed by Ethanolamine-phosphate cytidylyltransferase (Pcyt2)
3. CDP-ethanolamine + DG(20:4(5Z,8Z,11Z,14Z)/20:0/0:0) => Cytidine monophosphate + PE(20:4(5Z,8Z,11Z,14Z)/20:0); catalysed by Choline/ethanolaminephosphotransferase
4. S-Adenosylmethionine + PE(20:4(5Z,8Z,11Z,14Z)/20:0) => S-Adenosylhomocysteine + PE-NMe(20:4(5Z,8Z,11Z,14Z)/20:0); catalysed by Phosphatidylethanolamine N-methyltransferase
5. PE-NMe(20:4(5Z,8Z,11Z,14Z)/20:0) + S-Adenosylmethionine => PE-NMe2(20:4(5Z,8Z,11Z,14Z)/20:0) + S-Adenosylhomocysteine; catalysed by Phosphatidylethanolamine N-methyltransferase
6. S-Adenosylmethionine + PE-NMe2(20:4(5Z,8Z,11Z,14Z)/20:0) => S-Adenosylhomocysteine + PC(20:4(5Z,8Z,11Z,14Z)/20:0); catalysed by Phosphatidylethanolamine N-methyltransferase
7. Choline + Adenosine triphosphate => Phosphorylcholine + Adenosine diphosphate; catalysed by Choline/ethanolamine kinase (Chka)
8. Phosphorylcholine + Cytidine triphosphate + Hydrogen Ion => CDP-Choline + Pyrophosphate; catalysed by Choline-phosphate cytidylyltransferase (Pcyt1a)
9. CDP-Choline + DG(20:4(5Z,8Z,11Z,14Z)/20:0/0:0) => Cytidine monophosphate + Hydrogen Ion + PC(20:4(5Z,8Z,11Z,14Z)/20:0); catalysed by Choline/ethanolaminephosphotransferase
10. Phosphorylcholine => CDP-Choline; catalysed by Choline-phosphate cytidylyltransferase A (Pcyt2)
11. PS(20:4(5Z,8Z,11Z,14Z)/20:0) => PE(20:4(5Z,8Z,11Z,14Z)/20:0) + Carbon dioxide; catalysed by Phosphatidylserine decarboxylase

## Proteins
Ethanolamine-phosphate cytidylyltransferase (Pcyt2, Q6AZ30); Ethanolamine-phosphate cytidylyltransferase (Pcyt2, O88637); Phosphatidylethanolamine N-methyltransferase (Pemt, Q08388); Phosphatidylethanolamine N-methyltransferase (Pemt, Q5BK89); Choline-phosphate cytidylyltransferase; Choline/ethanolamine kinase; Choline/EthanolaminePhosphoTransferase

## Genes in the diagram
Pcyt1b, Etnk2, Selenoi, Pisd

## Metabolites
Adenosine diphosphate; Adenosine triphosphate; Carbon dioxide; CDP-Choline; CDP-ethanolamine; Choline; Cytidine monophosphate; Cytidine triphosphate; DG(20:4(5Z,8Z,11Z,14Z)/20:0/0:0); Ethanolamine; Hydrogen Ion; O-Phosphoethanolamine; PC(20:4(5Z,8Z,11Z,14Z)/20:0); PE(20:4(5Z,8Z,11Z,14Z)/20:0); PE-NMe(20:4(5Z,8Z,11Z,14Z)/20:0); PE-NMe2(20:4(5Z,8Z,11Z,14Z)/20:0); Phosphorylcholine; PS(20:4(5Z,8Z,11Z,14Z)/20:0); Pyrophosphate; S-Adenosylhomocysteine; S-Adenosylmethionine

## References
PMID 10493918, PMID 15489334, PMID 22673903, PMID 15057822, PMID 15632090